Cell Envelope Biosynthesis in an organism or community that the file does not name
Subsystem of NT5032 (franciscozorrilla/melanie_screen_GEMs), a genome-scale metabolic model of an organism or community that the file does not name. It holds 135 reactions and 41 genes.
The model file names no subsystems; reactions are grouped by the subsystem or pathway that their identifiers have in BiGG, VMH, KEGG or MetaCyc, so a group may be only a fragment of its pathway.

1. 3-oxoacyl-[acyl-carrier-protein] reductase (n-C4:0) (3OAR40), EC 1.1.1.100
   Acetoacetyl-ACP + H+ + Nicotinamide adenine dinucleotide phosphate - reduced <=> (3R)-3-Hydroxyacyl-[acyl-carrier protein] + Nicotinamide adenine dinucleotide phosphate  (cytosol)
   Genes: NZ_CP075979_1_1088 or NZ_CP075979_1_1254 or NZ_CP075979_1_2102 or NZ_CP075979_1_2778 or NZ_CP075979_1_382

2. 3-hydroxyacyl-[acyl-carrier-protein] dehydratase (n-C4:0) (3HAD40), EC 4.2.1.58
   (3R)-3-Hydroxyacyl-[acyl-carrier protein] => But-2-enoyl-[acyl-carrier protein] + H2O  (cytosol)
   Genes: NZ_CP075979_1_1257

3. Enoyl-[acyl-carrier-protein] reductase (NADH) (n-C4:0) (EAR40x), EC 2.3.1.-
   But-2-enoyl-[acyl-carrier protein] + H+ + Nicotinamide adenine dinucleotide - reduced => Butyryl-ACP (n-C4:0ACP) + Nicotinamide adenine dinucleotide  (cytosol)

4. 3-oxoacyl-[acyl-carrier-protein] synthase (n-C6:0) (3OAS60), EC 2.3.1.86
   Butyryl-ACP (n-C4:0ACP) + H+ + Malonyl-[acyl-carrier protein] => 3-Oxohexanoyl-[acyl-carrier protein] + Acyl carrier protein + CO2  (cytosol)
   Genes: NZ_CP075979_1_1252 or NZ_CP075979_1_1255

5. 3-oxoacyl-[acyl-carrier-protein] reductase (n-C6:0) (3OAR60), EC 2.3.1.86
   3-Oxohexanoyl-[acyl-carrier protein] + H+ + Nicotinamide adenine dinucleotide phosphate - reduced <=> (R)-3-Hydroxyhexanoyl-[acyl-carrier protein] + Nicotinamide adenine dinucleotide phosphate  (cytosol)
   Genes: NZ_CP075979_1_1088 or NZ_CP075979_1_1254 or NZ_CP075979_1_2102 or NZ_CP075979_1_2778 or NZ_CP075979_1_382

6. 3-hydroxyacyl-[acyl-carrier-protein] dehydratase (n-C6:0) (3HAD60), EC 4.2.1.59
   (R)-3-Hydroxyhexanoyl-[acyl-carrier protein] => H2O + Trans-Hex-2-enoyl-[acyl-carrier protein]  (cytosol)
   Genes: NZ_CP075979_1_1257

7. Enoyl-[acyl-carrier-protein] reductase (NADH) (n-C6:0) (EAR60x), EC 2.3.1.-
   H+ + Nicotinamide adenine dinucleotide - reduced + Trans-Hex-2-enoyl-[acyl-carrier protein] => Hexanoyl-ACP (n-C6:0ACP) + Nicotinamide adenine dinucleotide  (cytosol)

8. 3-oxoacyl-[acyl-carrier-protein] synthase (n-C8:0) (3OAS80), EC 2.3.1.86
   H+ + Hexanoyl-ACP (n-C6:0ACP) + Malonyl-[acyl-carrier protein] => 3-Oxooctanoyl-[acyl-carrier protein] + Acyl carrier protein + CO2  (cytosol)
   Genes: NZ_CP075979_1_1252 or NZ_CP075979_1_1255

9. 3-oxoacyl-[acyl-carrier-protein] reductase (n-C8:0) (3OAR80), EC 2.3.1.86
   3-Oxooctanoyl-[acyl-carrier protein] + H+ + Nicotinamide adenine dinucleotide phosphate - reduced <=> (R)-3-Hydroxyoctanoyl-[acyl-carrier protein] + Nicotinamide adenine dinucleotide phosphate  (cytosol)
   Genes: NZ_CP075979_1_1088 or NZ_CP075979_1_1254 or NZ_CP075979_1_2102 or NZ_CP075979_1_2778 or NZ_CP075979_1_382

10. 3-hydroxyacyl-[acyl-carrier-protein] dehydratase (n-C8:0) (3HAD80), EC 4.2.1.59
   (R)-3-Hydroxyoctanoyl-[acyl-carrier protein] => H2O + Trans-Oct-2-enoyl-[acyl-carrier protein]  (cytosol)
   Genes: NZ_CP075979_1_1257

11. Enoyl-[acyl-carrier-protein] reductase (NADH) (n-C8:0) (EAR80x), EC 2.3.1.-
   H+ + Nicotinamide adenine dinucleotide - reduced + Trans-Oct-2-enoyl-[acyl-carrier protein] => Nicotinamide adenine dinucleotide + Octanoyl-ACP (n-C8:0ACP)  (cytosol)

12. 3-oxoacyl-[acyl-carrier-protein] synthase (n-C10:0) (3OAS100), EC 2.3.1.86
   H+ + Malonyl-[acyl-carrier protein] + Octanoyl-ACP (n-C8:0ACP) => 3-Oxodecanoyl-[acyl-carrier protein] + Acyl carrier protein + CO2  (cytosol)
   Genes: NZ_CP075979_1_1252 or NZ_CP075979_1_1255

13. 3-oxoacyl-[acyl-carrier-protein] reductase (n-C10:0) (3OAR100), EC 2.3.1.86
   3-Oxodecanoyl-[acyl-carrier protein] + H+ + Nicotinamide adenine dinucleotide phosphate - reduced <=> (R)-3-Hydroxydecanoyl-[acyl-carrier protein] + Nicotinamide adenine dinucleotide phosphate  (cytosol)
   Genes: NZ_CP075979_1_1088 or NZ_CP075979_1_1254 or NZ_CP075979_1_2102 or NZ_CP075979_1_2778 or NZ_CP075979_1_382

14. 3-hydroxyacyl-[acyl-carrier-protein] dehydratase (n-C10:0) (3HAD100), EC 4.2.1.59
   (R)-3-Hydroxydecanoyl-[acyl-carrier protein] => H2O + Trans-Dec-2-enoyl-[acyl-carrier protein]  (cytosol)
   Genes: NZ_CP075979_1_1257

15. Trans-2-decenoyl-ACP isomerase (T2DECAI)
   Trans-Dec-2-enoyl-[acyl-carrier protein] <=> Cis-dec-3-enoyl-[acyl-carrier protein] (n-C10:1)  (cytosol)

16. 3-oxoacyl-[acyl-carrier-protein] synthase (n-C12:1) (3OAS121), EC 2.3.1.41
   Cis-dec-3-enoyl-[acyl-carrier protein] (n-C10:1) + H+ + Malonyl-[acyl-carrier protein] => 3-oxo-cis-dodec-5-enoyl-[acyl-carrier protein] + Acyl carrier protein + CO2  (cytosol)
   Genes: NZ_CP075979_1_1252 or NZ_CP075979_1_1255

17. 3-oxoacyl-[acyl-carrier-protein] reductase (n-C12:1) (3OAR121), EC 1.1.1.100
   3-oxo-cis-dodec-5-enoyl-[acyl-carrier protein] + H+ + Nicotinamide adenine dinucleotide phosphate - reduced => (R)-3-hydroxy-cis-dodec-5-enoyl-[acyl-carrier protein] + Nicotinamide adenine dinucleotide phosphate  (cytosol)
   Genes: NZ_CP075979_1_1088 or NZ_CP075979_1_1254 or NZ_CP075979_1_2102 or NZ_CP075979_1_2778 or NZ_CP075979_1_382

18. 3-hydroxyacyl-[acyl-carrier-protein] dehydratase (n-C12:1) (3HAD121), EC 4.2.1.61
   (R)-3-hydroxy-cis-dodec-5-enoyl-[acyl-carrier protein] => H2O + Trans-3-cis-5-dodecenoyl-[acyl-carrier protein]  (cytosol)
   Genes: NZ_CP075979_1_1257

19. Enoyl-[acyl-carrier-protein] reductase (NADH) (n-C12:1) (EAR121x), EC 1.3.1.9
   H+ + Nicotinamide adenine dinucleotide - reduced + Trans-3-cis-5-dodecenoyl-[acyl-carrier protein] => Cis-dodec-5-enoyl-[acyl-carrier protein] (n-C12:1) + Nicotinamide adenine dinucleotide  (cytosol)

20. 3-oxoacyl-[acyl-carrier-protein] synthase (n-C14:1) (3OAS141), EC 2.3.1.41
   Cis-dodec-5-enoyl-[acyl-carrier protein] (n-C12:1) + H+ + Malonyl-[acyl-carrier protein] => 3-oxo-cis-myristol-7-eoyl-[acyl-carrier protein] + Acyl carrier protein + CO2  (cytosol)
   Genes: NZ_CP075979_1_1252 or NZ_CP075979_1_1255

21. 3-oxoacyl-[acyl-carrier-protein] reductase (n-C14:1) (3OAR141), EC 1.1.1.100
   3-oxo-cis-myristol-7-eoyl-[acyl-carrier protein] + H+ + Nicotinamide adenine dinucleotide phosphate - reduced => (R)-3-hydroxy-cis-myristol-7-eoyl-[acyl-carrier protein] + Nicotinamide adenine dinucleotide phosphate  (cytosol)
   Genes: NZ_CP075979_1_1088 or NZ_CP075979_1_1254 or NZ_CP075979_1_2102 or NZ_CP075979_1_2778 or NZ_CP075979_1_382

22. 3-hydroxyacyl-[acyl-carrier-protein] dehydratase (n-C14:1) (3HAD141), EC 4.2.1.61
   (R)-3-hydroxy-cis-myristol-7-eoyl-[acyl-carrier protein] => H2O + Trans-3-cis-7-myristoleoyl-[acyl-carrier protein]  (cytosol)
   Genes: NZ_CP075979_1_1257

23. Enoyl-[acyl-carrier-protein] reductase (NADH) (n-C14:1) (EAR141x), EC 1.3.1.9
   H+ + Nicotinamide adenine dinucleotide - reduced + Trans-3-cis-7-myristoleoyl-[acyl-carrier protein] => Nicotinamide adenine dinucleotide + Cis-tetradec-7-enoyl-[acyl-carrier protein] (n-C14:1)  (cytosol)

24. 3-oxoacyl-[acyl-carrier-protein] synthase (n-C16:1) (3OAS161), EC 2.3.1.41
   H+ + Malonyl-[acyl-carrier protein] + Cis-tetradec-7-enoyl-[acyl-carrier protein] (n-C14:1) => 3-oxo-cis-palm-9-eoyl-[acyl-carrier protein] + Acyl carrier protein + CO2  (cytosol)
   Genes: NZ_CP075979_1_1252 or NZ_CP075979_1_1255

25. 3-oxoacyl-[acyl-carrier-protein] reductase (n-C16:1) (3OAR161), EC 1.1.1.100
   3-oxo-cis-palm-9-eoyl-[acyl-carrier protein] + H+ + Nicotinamide adenine dinucleotide phosphate - reduced => (R)-3-hydroxy-cis-palm-9-eoyl-[acyl-carrier protein] + Nicotinamide adenine dinucleotide phosphate  (cytosol)
   Genes: NZ_CP075979_1_1088 or NZ_CP075979_1_1254 or NZ_CP075979_1_2102 or NZ_CP075979_1_2778 or NZ_CP075979_1_382

26. 3-hydroxyacyl-[acyl-carrier-protein] dehydratase (n-C16:1) (3HAD161), EC 4.2.1.61
   (R)-3-hydroxy-cis-palm-9-eoyl-[acyl-carrier protein] => H2O + Trans-3-cis-9-palmitoleoyl-[acyl-carrier protein]  (cytosol)
   Genes: NZ_CP075979_1_1257

27. Enoyl-[acyl-carrier-protein] reductase (NADH) (n-C16:1) (EAR161x), EC 1.3.1.9
   H+ + Nicotinamide adenine dinucleotide - reduced + Trans-3-cis-9-palmitoleoyl-[acyl-carrier protein] => Cis-hexadec-9-enoyl-[acyl-carrier protein] (n-C16:1) + Nicotinamide adenine dinucleotide  (cytosol)

28. 3-oxoacyl-[acyl-carrier-protein] synthase (n-C18:1) (3OAS181), EC 2.3.1.179
   H+ + Cis-hexadec-9-enoyl-[acyl-carrier protein] (n-C16:1) + Malonyl-[acyl-carrier protein] => 3-oxo-cis-vacc-11-enoyl-[acyl-carrier protein] + Acyl carrier protein + CO2  (cytosol)
   Genes: NZ_CP075979_1_1252 or NZ_CP075979_1_1255

29. 3-oxoacyl-[acyl-carrier-protein] reductase (n-C18:1) (3OAR181), EC 1.1.1.100
   3-oxo-cis-vacc-11-enoyl-[acyl-carrier protein] + H+ + Nicotinamide adenine dinucleotide phosphate - reduced => (R)-3-hydroxy-cis-vacc-11-enoyl-[acyl-carrier protein] + Nicotinamide adenine dinucleotide phosphate  (cytosol)
   Genes: NZ_CP075979_1_1088 or NZ_CP075979_1_1254 or NZ_CP075979_1_2102 or NZ_CP075979_1_2778 or NZ_CP075979_1_382

30. 3-hydroxyacyl-[acyl-carrier-protein] dehydratase (n-C18:1) (3HAD181), EC 4.2.1.61
   (R)-3-hydroxy-cis-vacc-11-enoyl-[acyl-carrier protein] => H2O + Trans-3-cis-11-vacceoyl-[acyl-carrier protein]  (cytosol)
   Genes: NZ_CP075979_1_1257

31. Enoyl-[acyl-carrier-protein] reductase (NADH) (n-C18:1) (EAR181x), EC 1.3.1.9
   H+ + Nicotinamide adenine dinucleotide - reduced + Trans-3-cis-11-vacceoyl-[acyl-carrier protein] => Nicotinamide adenine dinucleotide + Cis-octadec-11-enoyl-[acyl-carrier protein] (n-C18:1)  (cytosol)

32. Enoyl-[acyl-carrier-protein] reductase (NADPH) (n-C18:1) (EAR181y), EC 1.3.1.10
   H+ + Nicotinamide adenine dinucleotide phosphate - reduced + Trans-3-cis-11-vacceoyl-[acyl-carrier protein] => Nicotinamide adenine dinucleotide phosphate + Cis-octadec-11-enoyl-[acyl-carrier protein] (n-C18:1)  (cytosol)

33. Acyl-[acyl-carrier-protein] synthetase (n-C14:0) (AACPS1), EC 6.2.1.20
   Acyl carrier protein + ATP + Tetradecanoate (n-C14:0) => AMP + Myristoyl-ACP (n-C14:0ACP) + Diphosphate  (cytosol)

34. 3-oxoacyl-[acyl-carrier-protein] synthase (n-C16:0) (3OAS160), EC 2.3.1.86
   H+ + Malonyl-[acyl-carrier protein] + Myristoyl-ACP (n-C14:0ACP) => 3-Oxohexadecanoyl-[acyl-carrier protein] + Acyl carrier protein + CO2  (cytosol)
   Genes: NZ_CP075979_1_1252 or NZ_CP075979_1_1255

35. 3-oxoacyl-[acyl-carrier-protein] reductase (n-C16:0) (3OAR160), EC 2.3.1.86
   3-Oxohexadecanoyl-[acyl-carrier protein] + H+ + Nicotinamide adenine dinucleotide phosphate - reduced <=> R-3-hydroxypalmitoyl-[acyl-carrier protein] + Nicotinamide adenine dinucleotide phosphate  (cytosol)
   Genes: NZ_CP075979_1_1088 or NZ_CP075979_1_1254 or NZ_CP075979_1_2102 or NZ_CP075979_1_2778 or NZ_CP075979_1_382

36. 3-hydroxyacyl-[acyl-carrier-protein] dehydratase (n-C16:0) (3HAD160), EC 4.2.1.59
   R-3-hydroxypalmitoyl-[acyl-carrier protein] => H2O + Trans-Hexadec-2-enoyl-[acyl-carrier protein]  (cytosol)
   Genes: NZ_CP075979_1_1257

37. Enoyl-[acyl-carrier-protein] reductase (NADH) (n-C16:0) (EAR160x), EC 1.3.1.9
   H+ + Nicotinamide adenine dinucleotide - reduced + Trans-Hexadec-2-enoyl-[acyl-carrier protein] => Nicotinamide adenine dinucleotide + Palmitoyl-ACP (n-C16:0ACP)  (cytosol)

38. 3-oxoacyl-[acyl-carrier-protein] synthase (n-C18:0) (3OAS180), EC 2.3.1.41
   H+ + Malonyl-[acyl-carrier protein] + Palmitoyl-ACP (n-C16:0ACP) => 3-Oxooctadecanoyl-[acyl-carrier protein] + Acyl carrier protein + CO2  (cytosol)
   Genes: NZ_CP075979_1_1252 or NZ_CP075979_1_1255

39. 3-oxoacyl-[acyl-carrier-protein] reductase (n-C18:0) (3OAR180), EC 1.1.1.100
   3-Oxooctadecanoyl-[acyl-carrier protein] + H+ + Nicotinamide adenine dinucleotide phosphate - reduced <=> (R)-3-Hydroxyoctadecanoyl-[acyl-carrier protein] + Nicotinamide adenine dinucleotide phosphate  (cytosol)
   Genes: NZ_CP075979_1_1088 or NZ_CP075979_1_1254 or NZ_CP075979_1_2102 or NZ_CP075979_1_2778 or NZ_CP075979_1_382

40. 3-hydroxyacyl-[acyl-carrier-protein] dehydratase (n-C18:0) (3HAD180), EC 4.2.1.61
   (R)-3-Hydroxyoctadecanoyl-[acyl-carrier protein] => H2O + Trans-octadec-2-enoyl-[acyl-carrier protein]  (cytosol)
   Genes: NZ_CP075979_1_1257

41. Enoyl-[acyl-carrier-protein] reductase (NADH) (n-C18:0) (EAR180x), EC 1.3.1.9
   H+ + Nicotinamide adenine dinucleotide - reduced + Trans-octadec-2-enoyl-[acyl-carrier protein] => Nicotinamide adenine dinucleotide + Octadecanoyl-ACP (n-C18:0ACP)  (cytosol)

42. Enoyl-[acyl-carrier-protein] reductase (NADPH) (n-C18:0) (EAR180y), EC 1.3.1.10
   H+ + Nicotinamide adenine dinucleotide phosphate - reduced + Trans-octadec-2-enoyl-[acyl-carrier protein] => Nicotinamide adenine dinucleotide phosphate + Octadecanoyl-ACP (n-C18:0ACP)  (cytosol)

43. Acyl-[acyl-carrier-protein] synthetase  (n-C14:1) (AACPS2), EC 6.2.1.20
   Acyl carrier protein + ATP + Tetradecenoate (n-C14:1) => AMP + Diphosphate + Cis-tetradec-7-enoyl-[acyl-carrier protein] (n-C14:1)  (cytosol)

44. Fatty-acyl-ACP hydrolase (FA141ACPHi), EC 3.1.2.14
   H2O + Cis-tetradec-7-enoyl-[acyl-carrier protein] (n-C14:1) => Acyl carrier protein + H+ + Tetradecenoate (n-C14:1)  (cytosol)

45. Acyl-[acyl-carrier-protein] synthetase  (n-C16:0) (AACPS3), EC 6.2.1.20
   Acyl carrier protein + ATP + Hexadecanoate (n-C16:0) => AMP + Palmitoyl-ACP (n-C16:0ACP) + Diphosphate  (cytosol)

46. Acyl-[acyl-carrier-protein] synthetase  (n-C16:1) (AACPS4)
   Acyl carrier protein + ATP + Hexadecenoate (n-C16:1) => AMP + Cis-hexadec-9-enoyl-[acyl-carrier protein] (n-C16:1) + Diphosphate  (cytosol)

47. Acyl-[acyl-carrier-protein] synthetase  (n-C18:1) (AACPS5)
   Acyl carrier protein + ATP + Octadecenoate (n-C18:1) => AMP + Cis-octadec-11-enoyl-[acyl-carrier protein] (n-C18:1) + Diphosphate  (cytosol)

48. Acyl-[acyl-carrier-protein] synthetase  (n-C18:0) (AACPS6), EC 6.2.1.20
   Acyl carrier protein + ATP + Octadecanoate (n-C18:0) => AMP + Octadecanoyl-ACP (n-C18:0ACP) + Diphosphate  (cytosol)

49. Acyl-[acyl-carrier-protein] synthetase  (n-C12:0) (AACPS7), EC 6.2.1.
   Acyl carrier protein + ATP + Dodecanoate (n-C12:0) => AMP + Dodecanoyl-ACP (n-C12:0ACP) + Diphosphate  (cytosol)

50. 3-oxoacyl-[acyl-carrier-protein] synthase (n-C14:0) (3OAS140), EC 2.3.1.86
   Dodecanoyl-ACP (n-C12:0ACP) + H+ + Malonyl-[acyl-carrier protein] => 3-Oxotetradecanoyl-[acyl-carrier protein] + Acyl carrier protein + CO2  (cytosol)
   Genes: NZ_CP075979_1_1252 or NZ_CP075979_1_1255

51. 3-oxoacyl-[acyl-carrier-protein] reductase (n-C14:0) (3OAR140), EC 2.3.1.86
   3-Oxotetradecanoyl-[acyl-carrier protein] + H+ + Nicotinamide adenine dinucleotide phosphate - reduced <=> (R)-3-Hydroxytetradecanoyl-[acyl-carrier protein] + Nicotinamide adenine dinucleotide phosphate  (cytosol)
   Genes: NZ_CP075979_1_1088 or NZ_CP075979_1_1254 or NZ_CP075979_1_2102 or NZ_CP075979_1_2778 or NZ_CP075979_1_382

52. 3-hydroxyacyl-[acyl-carrier-protein] dehydratase (n-C14:0) (3HAD140), EC 4.2.1.59
   (R)-3-Hydroxytetradecanoyl-[acyl-carrier protein] => H2O + Trans-Tetradec-2-enoyl-[acyl-carrier protein]  (cytosol)
   Genes: NZ_CP075979_1_1257

53. Enoyl-[acyl-carrier-protein] reductase (NADH) (n-C14:0) (EAR140x), EC 2.3.1.-
   H+ + Nicotinamide adenine dinucleotide - reduced + Trans-Tetradec-2-enoyl-[acyl-carrier protein] => Myristoyl-ACP (n-C14:0ACP) + Nicotinamide adenine dinucleotide  (cytosol)

54. Acyl-[acyl-carrier-protein] synthetase  (n-C10:0) (AACPS8), EC 6.2.1.20
   Acyl carrier protein + ATP + Decanoate (n-C10:0) => AMP + Decanoyl-ACP (n-C10:0ACP) + Diphosphate  (cytosol)

55. 3-oxoacyl-[acyl-carrier-protein] synthase (n-C12:0) (3OAS120), EC 2.3.1.86
   Decanoyl-ACP (n-C10:0ACP) + H+ + Malonyl-[acyl-carrier protein] => 3-Oxododecanoyl-[acyl-carrier protein] + Acyl carrier protein + CO2  (cytosol)
   Genes: NZ_CP075979_1_1252 or NZ_CP075979_1_1255

56. 3-oxoacyl-[acyl-carrier-protein] reductase (n-C12:0) (3OAR120), EC 2.3.1.86
   3-Oxododecanoyl-[acyl-carrier protein] + H+ + Nicotinamide adenine dinucleotide phosphate - reduced <=> (R)-3-Hydroxydodecanoyl-[acyl-carrier protein] + Nicotinamide adenine dinucleotide phosphate  (cytosol)
   Genes: NZ_CP075979_1_1088 or NZ_CP075979_1_1254 or NZ_CP075979_1_2102 or NZ_CP075979_1_2778 or NZ_CP075979_1_382

57. 3-hydroxyacyl-[acyl-carrier-protein] dehydratase (n-C12:0) (3HAD120), EC 4.2.1.59
   (R)-3-Hydroxydodecanoyl-[acyl-carrier protein] => H2O + Trans-Dodec-2-enoyl-[acyl-carrier protein]  (cytosol)
   Genes: NZ_CP075979_1_1257

58. Enoyl-[acyl-carrier-protein] reductase (NADH) (n-C12:0) (EAR120x), EC 2.3.1.-
   H+ + Nicotinamide adenine dinucleotide - reduced + Trans-Dodec-2-enoyl-[acyl-carrier protein] => Dodecanoyl-ACP (n-C12:0ACP) + Nicotinamide adenine dinucleotide  (cytosol)

59. Acyl-[acyl-carrier-protein] synthetase  (n-C8:0) (AACPS9), EC 6.2.1.
   Acyl carrier protein + ATP + Octanoate (n-C8:0) => AMP + Octanoyl-ACP (n-C8:0ACP) + Diphosphate  (cytosol)

60. Enoyl-[acyl-carrier-protein] reductase (NADPH) (n-C16:0) (EAR160y), EC 1.3.1.10
   H+ + Nicotinamide adenine dinucleotide phosphate - reduced + Trans-Hexadec-2-enoyl-[acyl-carrier protein] => Nicotinamide adenine dinucleotide phosphate + Palmitoyl-ACP (n-C16:0ACP)  (cytosol)

61. Enoyl-[acyl-carrier-protein] reductase (NADPH) (n-C16:1) (EAR161y), EC 1.3.1.10
   H+ + Nicotinamide adenine dinucleotide phosphate - reduced + Trans-3-cis-9-palmitoleoyl-[acyl-carrier protein] => Cis-hexadec-9-enoyl-[acyl-carrier protein] (n-C16:1) + Nicotinamide adenine dinucleotide phosphate  (cytosol)

62. Enoyl-[acyl-carrier-protein] reductase (NADPH) (n-C14:1) (EAR141y), EC 1.3.1.10
   H+ + Nicotinamide adenine dinucleotide phosphate - reduced + Trans-3-cis-7-myristoleoyl-[acyl-carrier protein] => Nicotinamide adenine dinucleotide phosphate + Cis-tetradec-7-enoyl-[acyl-carrier protein] (n-C14:1)  (cytosol)

63. Enoyl-[acyl-carrier-protein] reductase (NADPH) (n-C12:1) (EAR121y), EC 1.3.1.10
   H+ + Nicotinamide adenine dinucleotide phosphate - reduced + Trans-3-cis-5-dodecenoyl-[acyl-carrier protein] => Cis-dodec-5-enoyl-[acyl-carrier protein] (n-C12:1) + Nicotinamide adenine dinucleotide phosphate  (cytosol)

64. Enoyl-[acyl-carrier-protein] reductase (NADPH) (n-C8:0) (EAR80y), EC 2.3.1.86
   H+ + Nicotinamide adenine dinucleotide phosphate - reduced + Trans-Oct-2-enoyl-[acyl-carrier protein] => Nicotinamide adenine dinucleotide phosphate + Octanoyl-ACP (n-C8:0ACP)  (cytosol)

65. Enoyl-[acyl-carrier-protein] reductase (NADPH) (n-C6:0) (EAR60y), EC 2.3.1.86
   H+ + Nicotinamide adenine dinucleotide phosphate - reduced + Trans-Hex-2-enoyl-[acyl-carrier protein] => Hexanoyl-ACP (n-C6:0ACP) + Nicotinamide adenine dinucleotide phosphate  (cytosol)

66. Enoyl-[acyl-carrier-protein] reductase (NADPH) (n-C4:0) (EAR40y), EC 2.3.1.86
   But-2-enoyl-[acyl-carrier protein] + H+ + Nicotinamide adenine dinucleotide phosphate - reduced => Butyryl-ACP (n-C4:0ACP) + Nicotinamide adenine dinucleotide phosphate  (cytosol)

67. D-alanine-D-alanine ligase (reversible) (ALAALAr), EC 6.3.2.4
   2 D-Alanine + ATP <=> ADP + D-Alanyl-D-alanine + H+ + Phosphate  (cytosol)
   Genes: NZ_CP075979_1_1482

68. UDP-N-acetylmuramoyl-L-alanyl-D-glutamyl-meso-2,6-diaminopimeloyl-D-alanyl-D-alanine synthetase (UGMDDS), EC 6.3.2.10
   D-Alanyl-D-alanine + ATP + UDP-N-acetylmuramoyl-L-alanyl-D-gamma-glutamyl-meso-2,6-diaminopimelate => ADP + H+ + Phosphate + UDP-N-acetylmuramoyl-L-alanyl-D-glutamyl-meso-2,6-diaminopimeloyl-D-alanyl-D-alanine  (cytosol)
   Genes: NZ_CP075979_1_2040

69. Phospho-N-acetylmuramoyl-pentapeptide-transferase (meso-2,6-diaminopimelate) (PAPPT3), EC 2.7.8.13
   Undecaprenyl phosphate + UDP-N-acetylmuramoyl-L-alanyl-D-glutamyl-meso-2,6-diaminopimeloyl-D-alanyl-D-alanine => Undecaprenyl-diphospho-N-acetylmuramoyl-L-alanyl-D-glutamyl-meso-2,6-diaminopimeloyl-D-alanyl-D-alanine + UMP  (cytosol)
   Genes: NZ_CP075979_1_2039

70. UDP-N-acetylglucosamine-N-acetylmuramyl-(pentapeptide)pyrophosphoryl-undecaprenol N-acetylglucosamine transferase (UAGPT3), EC 2.4.1.227
   UDP-N-acetyl-D-glucosamine + Undecaprenyl-diphospho-N-acetylmuramoyl-L-alanyl-D-glutamyl-meso-2,6-diaminopimeloyl-D-alanyl-D-alanine => H+ + Undecaprenyl-diphospho-N-acetylmuramoyl-(N-acetylglucosamine)-L-ala-D-glu-meso-2,6-diaminopimeloyl-D-ala-D-ala + UDP  (cytosol)
   Genes: NZ_CP075979_1_2250 or NZ_CP075979_1_724

71. PBP substrate translocator (UAAGMDt)
   Undecaprenyl-diphospho-N-acetylmuramoyl-(N-acetylglucosamine)-L-ala-D-glu-meso-2,6-diaminopimeloyl-D-ala-D-ala [cytosol] <=> Undecaprenyl-diphospho-N-acetylmuramoyl-(N-acetylglucosamine)-L-ala-D-glu-meso-2,6-diaminopimeloyl-D-ala-D-ala [extracellular space]
   Genes: NZ_CP075979_1_2036

72. Murein polymerizing transglycosylase 2 (three linked units) (MPTG2ex)
   Two linked disacharide pentapeptide murein units (uncrosslinked, middle of chain) + Undecaprenyl-diphospho-N-acetylmuramoyl-(N-acetylglucosamine)-L-ala-D-glu-meso-2,6-diaminopimeloyl-D-ala-D-ala => H+ + Three linked disacharide pentapeptide murein units (uncrosslinked, middle of chain) + Undecaprenyl diphosphate  (extracellular space)
   Genes: NZ_CP075979_1_2150

73. Murein crosslinking transpeptidase 1A:(A2pm->D-ala) (periplasm) (MCTP2Aex)
   Three linked disacharide pentapeptide murein units (uncrosslinked, middle of chain) => 2 D-Alanine + Three disacharide linked murein units (pentapeptide crosslinked tetrapeptide (A2pm->D-ala) tetrapeptide corsslinked tetrapeptide (A2pm->D-ala)) (middle of chain)  (extracellular space)
   Genes: NZ_CP075979_1_2150 or NZ_CP075979_1_2326

74. Murein D,D-carboxypeptidase (murein5px4px4p) (periplasm) (MDDCP2ex), EC 3.4.16.4
   H2O + Three disacharide linked murein units (pentapeptide crosslinked tetrapeptide (A2pm->D-ala) tetrapeptide corsslinked tetrapeptide (A2pm->D-ala)) (middle of chain) => D-Alanine + Three disacharide linked murein units (tetrapeptide crosslinked tetrapeptide (A2pm->D-ala) & tetrapeptide corsslinked tetrapeptide (A2pm->D-ala)) (middle of chain)  (extracellular space)
   Genes: NZ_CP075979_1_1981 or NZ_CP075979_1_1986

75. Undecaprenyl-diphosphatase (periplasm) (UDCPDPex)
   H2O + Undecaprenyl diphosphate => H+ + Phosphate + Undecaprenyl phosphate  (extracellular space)
   Genes: NZ_CP075979_1_1340

76. Murein polymerizing transglycosylase (MPTGex)
   2 Undecaprenyl-diphospho-N-acetylmuramoyl-(N-acetylglucosamine)-L-ala-D-glu-meso-2,6-diaminopimeloyl-D-ala-D-ala => 2 H+ + Two linked disacharide pentapeptide murein units (uncrosslinked, middle of chain) + 2 Undecaprenyl diphosphate  (extracellular space)
   Genes: NZ_CP075979_1_2150

77. Murein crosslinking transpeptidase 1A:(A2pm->D-ala) (periplasm) (MCTP1Aex)
   Two linked disacharide pentapeptide murein units (uncrosslinked, middle of chain) => D-Alanine + Two disacharide linked murein units, pentapeptide crosslinked tetrapeptide (A2pm->D-ala) (middle of chain)  (extracellular space)
   Genes: NZ_CP075979_1_2150 or NZ_CP075979_1_2326

78. Murein D,D-carboxypeptidase (murein5px4p) (periplasm) (MDDCP1ex), EC 3.4.16.4
   H2O + Two disacharide linked murein units, pentapeptide crosslinked tetrapeptide (A2pm->D-ala) (middle of chain) => D-Alanine + Two disacharide linked murein units, tetrapeptide corsslinked tetrapeptide (A2pm->D-ala) (middle of chain)  (extracellular space)
   Genes: NZ_CP075979_1_1981 or NZ_CP075979_1_1986

79. Murein crosslinking transpeptidase 1B:(A2pm->A2pm) (periplasm) (MCTP1Bex)
   Two linked disacharide pentapeptide murein units (uncrosslinked, middle of chain) => D-Alanyl-D-alanine + Two disacharide linked murein units, pentapeptide corsslinked tripeptide (A2pm->A2pm) (middle of chain)  (extracellular space)
   Genes: NZ_CP075979_1_2150

80. Murein D,D-carboxypeptidase (murein5p5p) (periplasm) (MDDCP3ex), EC 3.4.16.4
   H2O + Two linked disacharide pentapeptide murein units (uncrosslinked, middle of chain) => D-Alanine + Two linked disacharide pentapeptide and tetrapeptide murein units (uncrosslinked, middle of chain)  (extracellular space)
   Genes: NZ_CP075979_1_1981 or NZ_CP075979_1_1986

81. Murein D,D-carboxypeptidase (murein5p4p) (periplasm) (MDDCP4ex), EC 3.4.16.4
   H2O + Two linked disacharide pentapeptide and tetrapeptide murein units (uncrosslinked, middle of chain) => D-Alanine + Two linked disacharide tetrapeptide murein units (uncrosslinked, middle of chain)  (extracellular space)
   Genes: NZ_CP075979_1_1981 or NZ_CP075979_1_1986

82. Ethanolamine ammonia-lyase (ETHAAL), EC 4.3.1.7
   Ethanolamine => Acetaldehyde + Ammonium  (cytosol)
   Genes: NZ_CP075979_1_908 or NZ_CP075979_1_909 or (NZ_CP075979_1_908 and NZ_CP075979_1_909)

83. Fatty-acid-CoA thioesterase (decanoate) (FACOAE100), EC 3.1.2.2
   Decanoyl-CoA (n-C10:0CoA) + H2O => Coenzyme A + Decanoate (n-C10:0) + H+  (cytosol)

84. Fatty-acid-CoA thioesterase (hexanoate) (FACOAE60)
   H2O + Hexanoyl-CoA (n-C6:0CoA) => Coenzyme A + H+ + Hexanoate (n-C6:0)  (cytosol)

85. Fatty-acid-CoA thioesterase (octanoate) (FACOAE80)
   H2O + Octanoyl-CoA (n-C8:0CoA) => Coenzyme A + H+ + Octanoate (n-C8:0)  (cytosol)

86. Fatty-acid-CoA ligase (dodecanoate transport via vectoral Co-A coupling) (FACOAL120t2pp)
   ATP [cytosol] + Coenzyme A [cytosol] + Dodecanoate (n-C12:0) [periplasm] + H+ [periplasm] => AMP [cytosol] + Dodecanoyl-CoA (n-C12:0CoA) [cytosol] + H+ [cytosol] + Diphosphate [cytosol]

87. Fatty-acid-CoA thioesterase (dodecanoate) (FACOAE120), EC 3.1.2.2
   Dodecanoyl-CoA (n-C12:0CoA) + H2O => Coenzyme A + Dodecanoate (n-C12:0) + H+  (cytosol)

88. Fatty-acid-CoA ligase (tetradecanoate transport via vectoral Co-A coupling) (FACOAL140t2pp)
   ATP [cytosol] + Coenzyme A [cytosol] + H+ [periplasm] + Tetradecanoate (n-C14:0) [periplasm] => AMP [cytosol] + H+ [cytosol] + Diphosphate [cytosol] + Tetradecanoyl-CoA (n-C14:0CoA) [cytosol]

89. Fatty-acid-CoA thioesterase (tetradecanoate) (FACOAE140), EC 3.1.2.2
   H2O + Tetradecanoyl-CoA (n-C14:0CoA) => Coenzyme A + H+ + Tetradecanoate (n-C14:0)  (cytosol)

90. Fatty-acid-CoA ligase (tetradecenoate transport via vectoral Co-A coupling) (FACOAL141t2pp)
   ATP [cytosol] + Coenzyme A [cytosol] + H+ [periplasm] + Tetradecenoate (n-C14:1) [periplasm] => AMP [cytosol] + H+ [cytosol] + Diphosphate [cytosol] + Tetradecenoyl-CoA (n-C14:1CoA) [cytosol]

91. Fatty-acid-CoA thioesterase (tetradecenoate) (FACOAE141)
   H2O + Tetradecenoyl-CoA (n-C14:1CoA) => Coenzyme A + H+ + Tetradecenoate (n-C14:1)  (cytosol)

92. Fatty-acid-CoA ligase (hexadecanoate transport via vectoral Co-A coupling) (FACOAL160t2pp)
   ATP [cytosol] + Coenzyme A [cytosol] + H+ [periplasm] + Hexadecanoate (n-C16:0) [periplasm] => AMP [cytosol] + H+ [cytosol] + Palmitoyl-CoA (n-C16:0CoA) [cytosol] + Diphosphate [cytosol]

93. Fatty-acid-CoA thioesterase (hexadecanoate) (FACOAE160), EC 3.1.2.22
   H2O + Palmitoyl-CoA (n-C16:0CoA) => Coenzyme A + H+ + Hexadecanoate (n-C16:0)  (cytosol)

94. Fatty-acid-CoA ligase (hexadecenoate transport via vectoral Co-A coupling) (FACOAL161t2pp)
   ATP [cytosol] + Coenzyme A [cytosol] + H+ [periplasm] + Hexadecenoate (n-C16:1) [periplasm] => AMP [cytosol] + H+ [cytosol] + Hexadecenoyl-CoA (n-C16:1CoA) [cytosol] + Diphosphate [cytosol]

95. Fatty-acid-CoA thioesterase (hexadecenoate) (FACOAE161)
   H2O + Hexadecenoyl-CoA (n-C16:1CoA) => Coenzyme A + H+ + Hexadecenoate (n-C16:1)  (cytosol)

96. Fatty-acid-CoA ligase (octadecanoate transport via vectoral Co-A coupling) (FACOAL180t2pp)
   ATP [cytosol] + Coenzyme A [cytosol] + H+ [periplasm] + Octadecanoate (n-C18:0) [periplasm] => AMP [cytosol] + H+ [cytosol] + Diphosphate [cytosol] + Stearoyl-CoA (n-C18:0CoA) [cytosol]

97. Fatty-acid-CoA thioesterase (octadecanoate) (FACOAE180), EC 3.1.2.2
   H2O + Stearoyl-CoA (n-C18:0CoA) => Coenzyme A + H+ + Octadecanoate (n-C18:0)  (cytosol)

98. Fatty-acid-CoA ligase (octadecenoate transport via vectoral Co-A coupling) (FACOAL181t2pp)
   ATP [cytosol] + Coenzyme A [cytosol] + H+ [periplasm] + Octadecenoate (n-C18:1) [periplasm] => AMP [cytosol] + H+ [cytosol] + Octadecenoyl-CoA (n-C18:1CoA) [cytosol] + Diphosphate [cytosol]

99. Fatty-acid-CoA thioesterase (octadecenoate) (FACOAE181)
   H2O + Octadecenoyl-CoA (n-C18:1CoA) => Coenzyme A + H+ + Octadecenoate (n-C18:1)  (cytosol)

100. Glucosamine-1-phosphate N-acetyltransferase (G1PACT), EC 2.3.1.157
   Acetyl-CoA + D-Glucosamine 1-phosphate => N-Acetyl-D-glucosamine 1-phosphate + Coenzyme A + H+  (cytosol)
   Genes: NZ_CP075979_1_2669 or NZ_CP075979_1_633

101. UDP-N-acetylglucosamine diphosphorylase (UAGDP), EC 2.7.7.23
   N-Acetyl-D-glucosamine 1-phosphate + H+ + UTP => Diphosphate + UDP-N-acetyl-D-glucosamine  (cytosol)
   Genes: NZ_CP075979_1_2669 or NZ_CP075979_1_633

102. UDP-N-acetylglucosamine:undecaprenylphosphate N-acetylglucosamine -1-phosphate transferase (ACGAMT)
   UDP-N-acetyl-D-glucosamine + Undecaprenyl phosphate => UMP + Undecaprenyl diphospho N-acetyl-glucosamine  (cytosol)

103. UDP-N-acetylglucosamine 1-carboxyvinyltransferase (UAGCVT), EC 2.5.1.7
   Phosphoenolpyruvate + UDP-N-acetyl-D-glucosamine => Phosphate + UDP-N-acetyl-3-O-(1-carboxyvinyl)-D-glucosamine  (cytosol)
   Genes: NZ_CP075979_1_2370 or NZ_CP075979_1_2786

104. UDP-N-acetylenolpyruvoylglucosamine reductase (UAPGR), EC 1.3.1.98
   H+ + Nicotinamide adenine dinucleotide phosphate - reduced + UDP-N-acetyl-3-O-(1-carboxyvinyl)-D-glucosamine => Nicotinamide adenine dinucleotide phosphate + UDP-N-acetylmuramate  (cytosol)
   Genes: NZ_CP075979_1_372

105. UDP-N-acetylmuramoyl-L-alanine synthetase (UAMAS), EC 6.3.2.8
   L-Alanine + ATP + UDP-N-acetylmuramate => ADP + H+ + Phosphate + UDP-N-acetylmuramoyl-L-alanine  (cytosol)
   Genes: NZ_CP075979_1_2672

106. UDP-N-acetylmuramoyl-L-alanyl-D-glutamate synthetase (UAMAGS), EC 6.3.2.9
   ATP + D-Glutamate + UDP-N-acetylmuramoyl-L-alanine => ADP + H+ + Phosphate + UDP-N-acetylmuramoyl-L-alanyl-D-glutamate  (cytosol)
   Genes: NZ_CP075979_1_2638

107. UDP-N-acetylmuramoyl-L-alanyl-D-glutamyl-meso-2,6-diaminopimelate synthetase (UAAGDS), EC 6.3.2.13
   Meso-2,6-Diaminoheptanedioate + ATP + UDP-N-acetylmuramoyl-L-alanyl-D-glutamate => ADP + H+ + Phosphate + UDP-N-acetylmuramoyl-L-alanyl-D-gamma-glutamyl-meso-2,6-diaminopimelate  (cytosol)
   Genes: NZ_CP075979_1_1342 or NZ_CP075979_1_2041

108. Alpha-D-glucose cytidylyltransferase (G1PCTYT), EC 2.7.7.33
   CTP + D-Glucose 1-phosphate + H+ <=> Diphosphate + CDP-glucose  (cytosol)

109. CDP glucose 4 6 dehydratase (CDPGLC46DH), EC 4.2.1.45
   CDP-glucose => H2O + CDP-4-dehydro-6-deoxy-D-glucose  (cytosol)

110. CDP 4 dehydro 6 deoxyglucose reductase (CDP4D6DGLCRx)
   H+ + Nicotinamide adenine dinucleotide - reduced + CDP-4-dehydro-6-deoxy-D-glucose => H2O + Nicotinamide adenine dinucleotide + CDP-4-dehydro-3-6-dideoxy-D-glucose  (cytosol)

111. CDP abequose synthase (CDPABEQS)
   H+ + Nicotinamide adenine dinucleotide - reduced + CDP-4-dehydro-3-6-dideoxy-D-glucose => Nicotinamide adenine dinucleotide + CDP-abequose  (cytosol)

112. Abequosyl transferase (UDCPAT)
   CDP-abequose + Undecaprenyl diphosphate galactose-rhamnose-mannose => CDP + H+ + Undecaprenyl diphosphate galactose-rhamnose-mannose-abequose  (cytosol)

113. O-antigen Acetyl-Transferase (OACT)
   Acetyl-CoA + Undecaprenyl diphosphate galactose-rhamnose-mannose-abequose => Coenzyme A + Undecaprenyl diphosphate galactose-rhamnose-mannose-abequose-acetyl  (cytosol)

114. Glucose-1-phosphate thymidylyltransferase (G1PTT), EC 2.7.7.24
   DTTP + D-Glucose 1-phosphate + H+ => DTDPglucose + Diphosphate  (cytosol)
   Genes: NZ_CP075979_1_511

115. DTDPglucose 4,6-dehydratase (TDPGDH), EC 4.2.1.46
   DTDPglucose => DTDP-4-dehydro-6-deoxy-D-glucose + H2O  (cytosol)
   Genes: NZ_CP075979_1_512

116. DTDP-4-dehydrorhamnose 3,5-epimerase (TDPDRE), EC 5.1.3.13
   DTDP-4-dehydro-6-deoxy-D-glucose => DTDP-4-dehydro-6-deoxy-L-mannose  (cytosol)
   Genes: NZ_CP075979_1_620

117. DTDP-4-dehydrorhamnose reductase (TDPDRR), EC 1.1.1.133
   DTDP-4-dehydro-6-deoxy-L-mannose + H+ + Nicotinamide adenine dinucleotide phosphate - reduced => DTDP-L-rhamnose + Nicotinamide adenine dinucleotide phosphate  (cytosol)
   Genes: NZ_CP075979_1_621

118. Rhamnosyl transferase (UDCPRT)
   DTDP-L-rhamnose + Undecaprenyl diphosphate galactose => DTDP + H+ + Undecaprenyl diphosphate galactose-rhamnose  (cytosol)

119. Mannosyl transferase (UDCPMT)
   GDP-D-mannose + Undecaprenyl diphosphate galactose-rhamnose => GDP + H+ + Undecaprenyl diphosphate galactose-rhamnose-mannose  (cytosol)

120. UTP-glucose-1-phosphate uridylyltransferase (irreversible) (GALUi), EC 2.7.7.9
   D-Glucose 1-phosphate + H+ + UTP => Diphosphate + UDPglucose  (cytosol)
   Genes: NZ_CP075979_1_513 or NZ_CP075979_1_633

121. UDPglucose 6-dehydrogenase (UDPGD), EC 1.1.1.22
   H2O + 2 Nicotinamide adenine dinucleotide + UDPglucose => 3 H+ + 2 Nicotinamide adenine dinucleotide - reduced + UDP-D-glucuronate  (cytosol)

122. Glutamine-fructose-6-phosphate transaminase (GF6PTA), EC 2.6.1.16
   D-Fructose 6-phosphate + L-Glutamine => D-Glucosamine 6-phosphate + L-Glutamate  (cytosol)
   Genes: NZ_CP075979_1_2509

123. Phosphoglucosamine mutase (PGAMT), EC 5.4.2.10
   D-Glucosamine 1-phosphate <=> D-Glucosamine 6-phosphate  (cytosol)
   Genes: NZ_CP075979_1_2511

124. Glutamate racemase (GLUR), EC 5.1.1.3
   D-Glutamate <=> L-Glutamate  (cytosol)
   Genes: NZ_CP075979_1_2748

125. Murein D,D-carboxypeptidase (murein5p3p) (periplasm) (MDDCP5ex), EC 3.4.16.4
   H2O + Two linked disacharide pentapeptide and tripeptide murein units (uncrosslinked, middle of chain) => D-Alanine + Two linked disacharide tetrapeptide and tripeptide murein units (uncrosslinked, middle of chain)  (extracellular space)
   Genes: NZ_CP075979_1_1981 or NZ_CP075979_1_1986

126. Myo-inositol 1-phosphatase (MI1PP), EC 3.1.3.25
   H2O + 1D-myo-Inositol 1-phosphate => Myo-Inositol + Phosphate  (cytosol)

127. Phosphlipase A (phosphatidylethanolamine) (PLIPA2)
   H2O + 0.02 Phosphatidylethanolamine (ecoli) => H+ + 0.36 Hexadecanoate (n-C16:0) + 0.07 Hexadecenoate (n-C16:1) + 0.5 Octadecenoate (n-C18:1) + 0.02 Tetradecanoate (n-C14:0) + 0.05 Tetradecenoate (n-C14:1) + 0.02 Acyl-glycerophosphoethanolamine (E.coli)  (cytosol)

128. Lysophospholipase L (acyl-glycerophosphoethanolamine) (LPLIPA2)
   H2O + 0.02 Acyl-glycerophosphoethanolamine (E.coli) => Sn-Glycero-3-phosphoethanolamine + H+ + 0.36 Hexadecanoate (n-C16:0) + 0.07 Hexadecenoate (n-C16:1) + 0.5 Octadecenoate (n-C18:1) + 0.02 Tetradecanoate (n-C14:0) + 0.05 Tetradecenoate (n-C14:1)  (cytosol)
   Genes: NZ_CP075979_1_1121

129. Undecaprenyl-diphosphatase (UDCPDP)
   H2O + Undecaprenyl diphosphate => H+ + Phosphate + Undecaprenyl phosphate  (cytosol)
   Genes: NZ_CP075979_1_1340 or NZ_CP075979_1_818

130. Undecaprenol-phosphate galactosephosphotransferase (UDCPGT)
   2 H+ + Undecaprenyl phosphate + UDPgalactose => UMP + Undecaprenyl diphosphate galactose  (cytosol)

131. Undecaprenyl-diphosphatase (periplasm) (UDCPDPpp)
   H2O + Undecaprenyl diphosphate => H+ + Phosphate + Undecaprenyl phosphate  (periplasm)
   Genes: NZ_CP075979_1_818

132. UDPgalactopyranose mutase (UDPGALM), EC 5.4.99.9
   UDPgalactose => UDP-D-galacto-1,4-furanose  (cytosol)

133. GDP-mannose mannosyl hydrolase (GDPMNH)
   GDP-D-mannose + H2O => GDP + H+ + D-Mannose  (cytosol)

134. GDP-mannose phyrophosphatase (GDPMNP), EC 3.6.1.21
   GDP-D-mannose + H2O => GMP + 2 H+ + D-Mannose 1-phosphate  (cytosol)

135. Mannose-1-phosphate guanylyltransferase (GDP) (MAN1PT2), EC 2.7.7.22
   GDP + H+ + D-Mannose 1-phosphate => GDP-D-mannose + Phosphate  (cytosol)
   Genes: NZ_CP075979_1_2490